TanL1_transposed_filled_constrained (YahyaFarooqi/AntiGEM): Arginine and proline metabolism
Organism: Bacillus subtilis subsp. subtilis str. 168
10 reactions and 15 genes.
The model file names no subsystems; reactions are grouped by the subsystem or pathway that their identifiers have in BiGG, VMH, KEGG or MetaCyc, so a group may be only a fragment of its pathway.

1. Acetylglutamate kinase (ACGK), EC 2.7.2.8
   N-Acetyl-L-glutamate + ATP => N-Acetyl-L-glutamyl 5-phosphate + ADP  (cytosol)
   Genes: argB

2. N-acetyl-g-glutamyl-phosphate reductase (AGPR), EC 1.2.1.38
   N-Acetyl-L-glutamyl 5-phosphate + H+ + NADPH => N-Acetyl-L-glutamate 5-semialdehyde + NADP+ + Phosphate  (cytosol)
   Genes: argC

3. Acetylornithine transaminase (ACOTA), EC 2.6.1.11
   N-Acetyl-L-glutamate 5-semialdehyde + L-Glutamate => N2-Acetyl-L-ornithine + 2-Oxoglutarate  (cytosol)
   Genes: argD

4. Argininosuccinate synthase (ARGSS), EC 6.3.4.5
   L-Aspartate + ATP + L-Citrulline => AMP + N(omega)-(L-Arginino)succinate + H+ + Diphosphate  (cytosol)
   Genes: argG

5. Argininosuccinate lyase (ARGSL), EC 4.3.2.1
   N(omega)-(L-Arginino)succinate => L-Arginine + Fumarate  (cytosol)
   Genes: argH

6. Carbamoyl-phosphate synthase (glutamine-hydrolysing) (CBPS), EC 6.3.5.5
   2 ATP + L-Glutamine + H2O + Bicarbonate => 2 ADP + Carbamoyl phosphate + L-Glutamate + 2 H+ + Phosphate  (cytosol)
   Genes: (carA and carB) or (pyrAA and pyrAB)

7. Glutamate 5-kinase (GLU5K), EC 2.7.2.11
   ATP + L-Glutamate => ADP + L-Glutamate 5-phosphate  (cytosol)
   Genes: proB or proJ

8. Glutamate-5-semialdehyde dehydrogenase (G5SD), EC 1.2.1.41
   L-Glutamate 5-phosphate + H+ + NADPH => L-Glutamate 5-semialdehyde + NADP+ + Phosphate  (cytosol)
   Genes: proA

9. L-glutamate 5-semialdehyde dehydratase (spontaneous) (G5SADs)
   L-Glutamate 5-semialdehyde => 1-Pyrroline-5-carboxylate + H2O + H+  (cytosol)

10. Pyrroline-5-carboxylate reductase (P5CR), EC 1.5.1.2
   1-Pyrroline-5-carboxylate + 2 H+ + NADPH => NADP+ + L-Proline  (cytosol)
   Genes: proCC or proH or proI

Genes: argB, argD, argH, argG, argC, carA, carB, pyrAA, pyrAB, proA, proB, proJ, proCC, proH, proI